# RNA degradation - Enterococcus faecium Aus0004
KEGG pathway efc03018
Organism: Enterococcus faecium Aus0004 (Prokaryotes > Bacteria > Bacilli > Enterococcus)
The steps and any description are KEGG's general ones. This genome's genes are matched to them by orthology.
Class: Genetic Information Processing > Folding, sorting and degradation

The correct processing, quality control and turnover of cellular RNA molecules are critical to many aspects in the expression of genetic information. In eukaryotes, two major pathways of mRNA decay exist and both pathways are initiated by poly(A) shortening of the mRNA. In the 5' to 3' pathway, this is followed by decapping which then permits the 5' to 3' exonucleolytic degradation of transcripts. In the 3' to 5' pathway, the exosome, a large multisubunit complex, plays a key role. The exosome exists in archaeal cells, too. In bacteria, endoribonuclease E, a key enzyme involved in RNA decay and processing, organizes a protein complex called degradosome. RNase E or R interacts with the phosphate-dependent exoribonuclease polynucleotide phosphorylase, DEAD-box helicases, and additional factors in the RNA-degrading complex.

## Genes
eno (EFAU004_02073): enolase [K01689; EC 4.2.1.11]
pnp (EFAU004_00200): Polyribonucleotide nucleotidyltransferase [K00962; EC 2.7.7.8]
EFAU004_02065: ribonuclease R [K12573; EC 3.1.13.1]
EFAU004_00218: DEAD-box ATP dependent DNA helicase [K05592; EC 5.6.2.7]
EFAU004_01210: ATP-dependent DNA helicase, RecQ family [K03654; EC 5.6.2.4]
recQ (EFAU004_01087): ATP-dependent DNA helicase RecQ [K03654; EC 5.6.2.4]
rho (EFAU004_00697): transcription termination factor Rho [K03628]
rny (EFAU004_02641): 2',3'-cyclic-nucleotide 2'-phosphodiesterase [K18682; EC 3.1.-.-]
rnjA (EFAU004_02198): Ribonuclease J 1 [K12574; EC 3.1.-.-]
EFAU004_02244: Ribonuclease J 2 [K12574; EC 3.1.-.-]
pfkA (EFAU004_01292): 6-phosphofructokinase [K00850; EC 2.7.1.11]
dnaK (EFAU004_01697): chaperone protein DnaK [K04043]
groL (EFAU004_02417): chaperonin GroL [K04077; EC 5.6.1.7]
